One subsystem of agita_genomic (mishakula-group/Dechloromonas_agitata_GSM), a genome-scale metabolic model of an organism or community that the file does not name: 5 reactions and 2 genes.

1. Triphosphate phosphohydrolase, EC 3.6.1.1
   H2O-c0 + Triphosphate-c0 → PPi-c0 + Phosphate-c0 + H+-c0  (cytosol)
   Genes: NZ_KI912532_1_3298490_3297954
   KEGG R00138; MetaNetX MNXR103069

2. ATP:ribose-1,5-bisphosphate phosphotransferase, EC 2.7.4.23
   ATP-c0 + Ribose 1,5-bisphosphate-c0 ⇌ H+-c0 + ADP-c0 + PRPP-c0  (cytosol)
   Genes: NZ_KI912532_1_893795_893274
   KEGG R06836; MetaNetX MNXR103407

3. AMP:diphosphate phospho-D-ribosyltransferase, EC 2.4.2.8
   Adenine-c0 + PRPP-c0 → PPi-c0 + H+-c0 + AMP-c0  (cytosol)
   KEGG R00190; MetaNetX MNXR95482

4. diphosphate phosphohydrolase, EC 3.6.1.1
   H2O-c0 + PPi-c0 → 2 Phosphate-c0 + H+-c0  (cytosol)
   Genes: NZ_KI912532_1_3298490_3297954
   KEGG R00004; MetaNetX MNXR100808

5. GMP:diphosphate 5-phospho-alpha-D-ribosyltransferase, EC 2.4.2.8
   PRPP-c0 + Guanine-c0 → PPi-c0 + H+-c0 + GMP-c0  (cytosol)
   KEGG R01229; MetaNetX MNXR100409

Genes: NZ_KI912532_1_3298490_3297954, NZ_KI912532_1_893795_893274

Subsystem: glyphosate degradation III